Nucleotide Metabolism in Enterococcus faecium 504
Subsystem of Enterococcus faecium 504 (maitevs/proyecto_redes), a genome-scale metabolic model of Enterococcus faecium 504. It holds 3 reactions and 5 genes.
The model file names no subsystems; reactions are grouped by the subsystem or pathway that their identifiers have in BiGG, VMH, KEGG or MetaCyc, so a group may be only a fragment of its pathway.

1. Adenylate kinase (Inorganic triphosphate), EC 2.7.4.3
   AMP + Triphosphate(5-) <-> ADP + Diphosphate  (cytosol)
   Genes: E6A31_RS00440 [WP_002288690_1] or HMPREF1347_RS10475

2. CTP Synthase (NH3), EC 6.3.4.2
   ATP-energy + Ammonium + UTP -> ADP + CTP + 2 H+ + phosphate  (cytosol)
   Genes: HMPREF1347_RS04575

3. Phosphoribosylaminoimidazole carboxylase
   5-amino-1-(5-phospho-D-ribosyl)imidazole + ATP-energy + Bicarbonate -> 5-amino-1-(5-phospho-D-ribosyl)imidazole-4-carboxylate + ADP + H+ + phosphate  (cytosol)
   Genes: 1134805_3_61_9_peg or 1134805_3_62_22_peg

Genes: E6A31_RS00440, HMPREF1347_RS10475, HMPREF1347_RS04575, 1134805_3_61_9_peg, 1134805_3_62_22_peg